One subsystem of S33_minglc_871_04-11-2021 (andreas-wagner-uzh/community-assembly-2022), a genome-scale metabolic model of an organism or community that the file does not name: 4 reactions.
The model file names no subsystems; reactions are grouped by the subsystem or pathway that their identifiers have in BiGG, VMH, KEGG or MetaCyc, so a group may be only a fragment of its pathway.

- 3 H2O + ahdt => 3 Phosphate + dhnpt in the cytosol. 2-Amino-4-hydroxy-6-(erythro-1,2,3-trihydroxypropyl), no gene assigned.
- dhnpt => gcald + 6-hydroxymethyl dihydropterin in the cytosol. 2-Amino-4-hydroxy-6-(D-erythro-1,2,3-trihydroxypropyl)-7,8-, no gene assigned.
- ATP + 6-hydroxymethyl dihydropterin => AMP + 2-Amino-4-hydroxy-6-hydroxymethyl-7-8-dihydropteridinediphosphate in the cytosol. ATP:2-amino-4-hydroxy-6-hydroxymethyl-7,8-dihydropteridine, no gene assigned.
- 4abz + 6-hydroxymethyl dihydropterin => H2O + dhpt in the cytosol. 2-Amino-4-hydroxy-6-hydroxymethyl-7,8-dihydropteridine:4-, no gene assigned.

Subsystem: Folate biosynthesis